iIS312_20260219_3985 (ranaabarghout/kinGEMs): Pentose phosphate pathway
Organism: an organism or community that the file does not name
19 reactions and 13 genes.
The model file names no subsystems; reactions are grouped by the subsystem or pathway that their identifiers have in BiGG, VMH, KEGG or MetaCyc, so a group may be only a fragment of its pathway.

1. Deoxyribokinase,glycosomal (DRBKg)
   ATP C10H12N5O13P3 + Deoxyribose C5H10O4 => 2-Deoxy-D-ribose 5-phosphate + ADP C10H12N5O10P2 + H+  (peroxisome/glyoxysome)
   Genes: TCDM_01953

2. Deoxyribose-phosphatealdolase,glycosomal (DRPArg)
   2-Deoxy-D-ribose 5-phosphate => Acetaldehyde + Glyceraldehyde 3-phosphate  (peroxisome/glyoxysome)

3. Ribokinase,glycosomal (RBKrg)
   ATP C10H12N5O13P3 + D-Ribose => ADP C10H12N5O10P2 + H+ + Alpha-D-Ribose 5-phosphate  (peroxisome/glyoxysome)
   Genes: TCDM_01953

4. Transketolase,glycosomal (TKT1g)
   Alpha-D-Ribose 5-phosphate + D-Xylulose 5-phosphate => Glyceraldehyde 3-phosphate + Sedoheptulose 7-phosphate  (peroxisome/glyoxysome)
   Genes: TCDM_07253

5. Ribose-5-phosphateisomerase,glycosomal (RPIg)
   Alpha-D-Ribose 5-phosphate => D-Ribulose 5-phosphate  (peroxisome/glyoxysome)
   Genes: TCDM_14453

6. Ribulose5-phosphate3-epimerase,glycosomal (RPEg)
   D-Ribulose 5-phosphate => D-Xylulose 5-phosphate  (peroxisome/glyoxysome)
   Genes: TCDM_06074

7. Transketolase,glycosomal (TKT2g)
   D-Erythrose 4-phosphate + D-Xylulose 5-phosphate => D-Fructose 6-phosphate + Glyceraldehyde 3-phosphate  (peroxisome/glyoxysome)
   Genes: TCDM_07253

8. Phosphoribosylpyrophosphate synthetase (PRPPS_copy1), EC 2.7.6.1
   ATP C10H12N5O13P3 + Alpha-D-Ribose 5-phosphate => AMP C10H12N5O7P + H+ + 5-Phospho-alpha-D-ribose 1-diphosphate  (cytosol)
   Genes: TCDM_01624 or TCDM_02935 or TCDM_04347 or TCDM_07491

9. Beta-D-Glucose-6-phosphate NADP+ 1-oxoreductase (G6PBDH), EC 1.1.1.363, 1.1.1.49
   Beta D glucose 6 phosphate C6H11O9P + NADP+ => 6-phospho-D-glucono-1,5-lactone + H+ + NADPH  (cytosol)
   Genes: TCDM_11676

10. 6-phosphogluconolactonase (PGL), EC 3.1.1.31
   6-phospho-D-glucono-1,5-lactone + H2O => 6-Phospho-D-gluconate + H+  (cytosol)
   Genes: TCDM_11574

11. Phosphogluconate dehydrogenase (GND), EC 1.1.1.44, 1.1.1.351
   6-Phospho-D-gluconate + NADP+ => CO2 + NADPH + D-Ribulose 5-phosphate  (cytosol)
   Genes: TCDM_00158

12. Ribulose 5-phosphate 3-epimerase (RPE), EC 5.1.3.1
   D-Ribulose 5-phosphate => D-Xylulose 5-phosphate  (cytosol)
   Genes: TCDM_00120

13. Transketolase (TKT1), EC 2.2.1.1
   Alpha-D-Ribose 5-phosphate + D-Xylulose 5-phosphate => Glyceraldehyde 3-phosphate + Sedoheptulose 7-phosphate  (cytosol)
   Genes: TCDM_07253

14. Transaldolase (TALA), EC 2.2.1.2
   Glyceraldehyde 3-phosphate + Sedoheptulose 7-phosphate => D-Erythrose 4-phosphate + D-Fructose 6-phosphate  (cytosol)
   Genes: TCDM_08056

15. Transketolase (TKT2), EC 2.2.1.1
   D-Erythrose 4-phosphate + D-Xylulose 5-phosphate => D-Fructose 6-phosphate + Glyceraldehyde 3-phosphate  (cytosol)
   Genes: TCDM_07253

16. Glucose-6-phosphatedehydrogenase,glycosomal (G6PDHg)
   Beta D glucose 6 phosphate C6H11O9P + NADP+ => 6-phospho-D-glucono-1,5-lactone + H+ + NADPH  (peroxisome/glyoxysome)
   Genes: TCDM_11676

17. 6-phosphogluconolactonase,glycosomal (PGLg)
   6-phospho-D-glucono-1,5-lactone + H2O => 6-Phospho-D-gluconate + H+  (peroxisome/glyoxysome)
   Genes: TCDM_11574

18. Ribose-5-phosphate isomerase (RPI), EC 5.3.1.6
   Alpha-D-Ribose 5-phosphate => D-Ribulose 5-phosphate  (cytosol)
   Genes: TCDM_14453

19. Gluconatekinase,glycosomal (GNKg)
   ATP C10H12N5O13P3 + D Gluconate C6H11O7 => 6-Phospho-D-gluconate + ADP C10H12N5O10P2 + H+  (peroxisome/glyoxysome)